Cardiolipin Biosynthesis CL(13:0/14:0/24:0/i-24:0) (SMP0666356)

Organism: Rattus norvegicus
Category: Metabolite Pathway / Metabolic
Propagated by homology from SMP0225668

Description:
Cardiolipin (CL) is an important component of the inner mitochondrial membrane where it constitutes about 20% of the total lipid composition. It is essential for the optimal function of numerous enzymes that are involved in mitochondrial energy metabolism (Wikipedia). Cardiolipin biosynthesis occurs mainly in the mitochondria, but there also exists an alternative synthesis route for CDP-diacylglycerol that takes place in the endoplasmic reticulum. This second route may supplement this pathway. All membrane-localized enzymes are coloured dark green in the image. First, dihydroxyacetone phosphate (or glycerone phosphate) from glycolysis is used by the cytosolic enzyme glycerol-3-phosphate dehydrogenase [NAD(+)] to synthesize sn-glycerol 3-phosphate. Second, the mitochondrial outer membrane enzyme glycerol-3-phosphate acyltransferase esterifies an acyl-group to the sn-1 position of sn-glycerol 3-phosphate to form 1-acyl-sn-glycerol 3-phosphate (lysophosphatidic acid or LPA). Third, the enzyme 1-acyl-sn-glycerol-3-phosphate acyltransferase converts LPA into phosphatidic acid (PA or 1,2-diacyl-sn-glycerol 3-phosphate) by esterifying an acyl-group to the sn-2 position of the glycerol backbone. PA is then transferred to the inner mitochondrial membrane to continue cardiolipin synthesis. Fourth, magnesium-dependent phosphatidate cytidylyltransferase catalyzes the conversion of PA into CDP-diacylglycerol. Fifth, CDP-diacylglycerol--glycerol-3-phosphate 3-phosphatidyltransferase synthesizes phosphatidylglycerophosphate (PGP). Sixth, phosphatidylglycerophosphatase and protein-tyrosine phosphatase dephosphorylates PGP to form phosphatidylglycerol (PG). Last, cardiolipin synthase catalyzes the synthesis of cardiolipin by transferring a phosphatidyl group from a second CDP-diacylglycerol to PG. It requires a divalent metal cation cofactor.

References:
PMID 15057822, PMID 22673903, PMID 15489334, PMID 15632090